A KEGG organism pathway
Organism: Caldicellulosiruptor morganii (Prokaryotes > Bacteria > other Bacillota > Caldicellulosiruptor) (part 2 of 4)
Projected from a reference pathway through KEGG orthologs, so not all of it need apply to this organism.

Reaction sequence 25 (genes listed for only part of it)
(3) 2,5-Diaminopyrimidine nucleoside triphosphate <=> 2,5-Diamino-6-(5'-triphosphoryl-3',4'-trihydroxy-2'-oxopentyl)-amino-4-oxopyrimidine. Reaction R05048 (folE2), as in step 3 of reaction sequence 6.
(4) 2,5-Diamino-6-(5'-triphosphoryl-3',4'-trihydroxy-2'-oxopentyl)-amino-4-oxopyrimidine <=> 7,8-Dihydroneopterin 3'-triphosphate. Reaction R04639 (folE2), as in step 4 of reaction sequence 6.
(5) 7,8-Dihydroneopterin 3'-triphosphate <=> Dihydroneopterin phosphate. Reaction R04638. No gene is listed for this step.
(6) Dihydroneopterin phosphate <=> 7,8-Dihydroneopterin. Reaction R04621. No gene is listed for this step.
  Alternative to steps 5-6: 7,8-Dihydroneopterin 3'-triphosphate <=> 7,8-Dihydroneopterin. 7,8-Dihydroneopterin 3'-triphosphate + 3 H2O <=> 7,8-Dihydroneopterin + 3 Orthophosphate (R04620, EC 3.1.3.1). Catalysed by alkaline phosphatase: OTK00_002405.
(7) 7,8-Dihydroneopterin <=> 6-(Hydroxymethyl)-7,8-dihydropterin. Reaction R03504. No gene is listed for this step.
(8) 6-(Hydroxymethyl)-7,8-dihydropterin <=> 6-Hydroxymethyl-7,8-dihydropterin diphosphate. ATP + 6-(Hydroxymethyl)-7,8-dihydropterin <=> AMP + 6-Hydroxymethyl-7,8-dihydropterin diphosphate (R03503, EC 2.7.6.3). Catalysed by 2-amino-4-hydroxy-6-hydroxymethyldihydropteridine diphosphokinase: folK (OTK00_000071).
(9) From the product of step 7: 6-(Hydroxymethyl)-7,8-dihydropterin <=> Dihydropteroate. 6-(Hydroxymethyl)-7,8-dihydropterin + 4-Aminobenzoate <=> Dihydropteroate + H2O (R03066, EC 2.5.1.15). Catalysed by dihydropteroate synthase: folP (OTK00_000069).
(10) From the product of step 8: 6-Hydroxymethyl-7,8-dihydropterin diphosphate <=> Dihydropteroate. 6-Hydroxymethyl-7,8-dihydropterin diphosphate + 4-Aminobenzoate <=> Diphosphate + Dihydropteroate (R03067, EC 2.5.1.15). Catalysed by dihydropteroate synthase: folP.
(11) Dihydropteroate <=> Dihydrofolate. ATP + Dihydropteroate + L-Glutamate <=> ADP + Orthophosphate + Dihydrofolate (R02237, EC 6.3.2.12, 6.3.2.17). Catalysed by dihydrofolate synthase / folylpolyglutamate synthase: OTK00_001069.
(12) Dihydrofolate <=> Tetrahydrofolate. Reaction R00936 or R00939. No gene is listed for this step.

Reaction sequence 26 (genes listed for only part of it)
(1) L-Aspartate <=> 4-Phospho-L-aspartate. Reaction R00480 (OTK00_000695), as in step 1 of reaction sequence 5.
(2) 4-Phospho-L-aspartate <=> L-Aspartate 4-semialdehyde. Reaction R02291 (OTK00_001577), as in step 2 of reaction sequence 5.
(3) L-Aspartate 4-semialdehyde <=> (2S,4S)-4-Hydroxy-2,3,4,5-tetrahydrodipicolinate. Reaction R10147 (dapA), as in step 3 of reaction sequence 5.
(4) (2S,4S)-4-Hydroxy-2,3,4,5-tetrahydrodipicolinate <=> 2,3,4,5-Tetrahydrodipicolinate. Reaction R04198 (dapB), as in step 4 of reaction sequence 5. Alternatively: Reaction R04199 (dapB), as in step 4 of reaction sequence 5.
(5) 2,3,4,5-Tetrahydrodipicolinate <=> N-Succinyl-2-L-amino-6-oxoheptanedioate. Reaction R04365. No gene is listed for this step.
(6) N-Succinyl-2-L-amino-6-oxoheptanedioate <=> N-Succinyl-LL-2,6-diaminoheptanedioate. N-Succinyl-LL-2,6-diaminoheptanedioate + 2-Oxoglutarate <=> N-Succinyl-2-L-amino-6-oxoheptanedioate + L-Glutamate (R04475, EC 2.6.1.17). Catalysed by acetylornithine/N-succinyldiaminopimelate aminotransferase: OTK00_000781.
(7) N-Succinyl-LL-2,6-diaminoheptanedioate <=> LL-2,6-Diaminoheptanedioate. N-Succinyl-LL-2,6-diaminoheptanedioate + H2O <=> Succinate + LL-2,6-Diaminoheptanedioate (R02734, EC 3.5.1.18). Catalysed by succinyl-diaminopimelate desuccinylase: pepV (OTK00_000230).
(8) LL-2,6-Diaminoheptanedioate <=> meso-2,6-Diaminoheptanedioate. Reaction R02735 (dapF), as in step 6 of reaction sequence 5.
(9) meso-2,6-Diaminoheptanedioate <=> L-Lysine. Reaction R00451 (lysA), as in step 7 of reaction sequence 5.

Reaction sequence 27 (genes listed for only part of it)
(1) GTP <=> 2,5-Diamino-6-(5-phospho-D-ribosylamino)pyrimidin-4(3H)-one. GTP + 4 H2O <=> Formate + 2,5-Diamino-6-(5-phospho-D-ribosylamino)pyrimidin-4(3H)-one + 2 Orthophosphate (R00425, EC 3.5.4.25). Catalysed by 3,4-dihydroxy 2-butanone 4-phosphate synthase / GTP cyclohydrolase II: ribB (OTK00_000496).
(2) 2,5-Diamino-6-(5-phospho-D-ribosylamino)pyrimidin-4(3H)-one <=> 5-Amino-6-(5'-phosphoribosylamino)uracil. 2,5-Diamino-6-(5-phospho-D-ribosylamino)pyrimidin-4(3H)-one + H2O <=> 5-Amino-6-(5'-phosphoribosylamino)uracil + Ammonia (R03459, EC 3.5.4.26). Catalysed by diaminohydroxyphosphoribosylaminopyrimidine deaminase / 5-amino-6-(5-phosphoribosylamino)uracil reductase: ribD (OTK00_000498).
(3) 5-Amino-6-(5'-phosphoribosylamino)uracil <=> 5-Amino-6-(5'-phospho-D-ribitylamino)uracil. 5-Amino-6-(5'-phospho-D-ribitylamino)uracil + NADP+ <=> 5-Amino-6-(5'-phosphoribosylamino)uracil + NADPH + H+ (R03458, EC 1.1.1.193). Catalysed by diaminohydroxyphosphoribosylaminopyrimidine deaminase / 5-amino-6-(5-phosphoribosylamino)uracil reductase: ribD.
(4) 5-Amino-6-(5'-phospho-D-ribitylamino)uracil <=> 5-Amino-6-(1-D-ribitylamino)uracil. Reaction R07280. No gene is listed for this step.
(5) New starting compound: D-Ribulose 5-phosphate <=> L-3,4-Dihydroxybutan-2-one 4-phosphate. D-Ribulose 5-phosphate <=> L-3,4-Dihydroxybutan-2-one 4-phosphate + Formate (R07281, EC 4.1.99.12). Catalysed by 3,4-dihydroxy 2-butanone 4-phosphate synthase / GTP cyclohydrolase II: ribB.
(6) 5-Amino-6-(1-D-ribitylamino)uracil + L-3,4-Dihydroxybutan-2-one 4-phosphate <=> 6,7-Dimethyl-8-(D-ribityl)lumazine. 5-Amino-6-(1-D-ribitylamino)uracil + L-3,4-Dihydroxybutan-2-one 4-phosphate <=> 6,7-Dimethyl-8-(D-ribityl)lumazine + 2 H2O + Orthophosphate (R04457, EC 2.5.1.78). Catalysed by 6,7-dimethyl-8-ribityllumazine synthase: ribE (OTK00_000495).
(7) 6,7-Dimethyl-8-(D-ribityl)lumazine <=> Riboflavin. 2 6,7-Dimethyl-8-(D-ribityl)lumazine <=> Riboflavin + 5-Amino-6-(1-D-ribitylamino)uracil (R00066, EC 2.5.1.9). Catalysed by riboflavin synthase: OTK00_000497.
(8) Riboflavin <=> FMN. ATP + Riboflavin <=> ADP + FMN (R00549, EC 2.7.1.26). Catalysed by riboflavin kinase / FMN adenylyltransferase: OTK00_001037.
(9) FMN <=> FAD. ATP + FMN <=> Diphosphate + FAD (R00161, EC 2.7.7.2). Catalysed by riboflavin kinase / FMN adenylyltransferase: OTK00_001037.

Reaction sequence 28 (genes listed for only part of it)
(1) Oxaloacetate <=> Phosphoenolpyruvate. GTP + Oxaloacetate <=> GDP + Phosphoenolpyruvate + CO2 (R00431, EC 4.1.1.32). Catalysed by phosphoenolpyruvate carboxykinase (GTP): OTK00_000212. Alternatively: ITP + Oxaloacetate <=> IDP + Phosphoenolpyruvate + CO2 (R00726, EC 4.1.1.32). Catalysed by phosphoenolpyruvate carboxykinase (GTP): OTK00_000212.
(2) Phosphoenolpyruvate <=> 2-Phospho-D-glycerate. Reaction R00658 (eno), as in step 9 of reaction sequence 4.
(3) 2-Phospho-D-glycerate <=> 3-Phospho-D-glycerate. Reaction R01518 (gpmI), as in step 8 of reaction sequence 4.
(4) 3-Phospho-D-glycerate <=> 3-Phospho-D-glyceroyl phosphate. Reaction R01512 (tpiA), as in step 7 of reaction sequence 4.
(5) 3-Phospho-D-glyceroyl phosphate <=> D-Glyceraldehyde 3-phosphate. Reaction R01061 (gap), as in step 6 of reaction sequence 4.
(6) D-Glyceraldehyde 3-phosphate <=> Glycerone phosphate. Reaction R01015 (tpiA), as in step 5 of reaction sequence 4.
(7) Glycerone phosphate + D-Glyceraldehyde 3-phosphate <=> D-Fructose 1,6-bisphosphate. Reaction R01068 (fba), as in step 4 of reaction sequence 4.
(8) D-Fructose 1,6-bisphosphate <=> D-Fructose 6-phosphate. Reaction R00762. No gene is listed for this step.

Reaction sequence 29 (genes listed for only part of it)
(1) L-Aspartate <=> 4-Phospho-L-aspartate. Reaction R00480 (OTK00_000695), as in step 1 of reaction sequence 5.
(2) 4-Phospho-L-aspartate <=> L-Aspartate 4-semialdehyde. Reaction R02291 (OTK00_001577), as in step 2 of reaction sequence 5.
(3) L-Aspartate 4-semialdehyde <=> L-Homoserine. Reaction R01773 (OTK00_000697), as in step 3 of reaction sequence 9. Alternatively: Reaction R01775 (OTK00_000697), as in step 3 of reaction sequence 9.
(4) L-Homoserine <=> O-Succinyl-L-homoserine. Succinyl-CoA + L-Homoserine <=> CoA + O-Succinyl-L-homoserine (R01777, EC 2.3.1.46). Catalysed by homoserine O-acetyltransferase/O-succinyltransferase: OTK00_001586.
(5) O-Succinyl-L-homoserine <=> L-Cystathionine. Reaction R03260. No gene is listed for this step.
(6) From the product of step 3: L-Homoserine <=> O-Phospho-L-homoserine. Reaction R01771 (thrB), as in step 4 of reaction sequence 9.
(7) O-Phospho-L-homoserine <=> L-Cystathionine. Reaction R13363. No gene is listed for this step.
(8) L-Cystathionine <=> L-Homocysteine. Reaction R01286. No gene is listed for this step.
(9) L-Homocysteine <=> L-Methionine. 5-Methyltetrahydrofolate + L-Homocysteine <=> Tetrahydrofolate + L-Methionine (R00946, EC 2.1.1.13). Catalysed by 5-methyltetrahydrofolate--homocysteine methyltransferase: OTK00_000563; methionine synthase / methylenetetrahydrofolate reductase (NADH): OTK00_002065. Alternatively: 5-Methyltetrahydropteroyltri-L-glutamate + L-Homocysteine <=> Tetrahydropteroyltri-L-glutamate + L-Methionine (R04405, EC 2.1.1.14). Catalysed by 5-methyltetrahydropteroyltriglutamate--homocysteine methyltransferase: metE (OTK00_002185).

Reaction sequence 30 (genes listed for only part of it)
(1) Sulfur-carrier protein <=> Adenylyl-[sulfur-carrier protein]. Sulfur-carrier protein + ATP <=> Adenylyl-[sulfur-carrier protein] + Diphosphate (R07459, EC 2.7.7.73). Catalysed by sulfur carrier protein ThiS adenylyltransferase: thiF (OTK00_000201).
(2) Adenylyl-[sulfur-carrier protein] <=> Thiocarboxy-[sulfur-carrier protein]. [Enzyme]-S-sulfanylcysteine + Adenylyl-[sulfur-carrier protein] + Reduced acceptor <=> AMP + Thiocarboxy-[sulfur-carrier protein] + [Enzyme]-cysteine + Acceptor (R07461, EC 2.8.1.4). Catalysed by tRNA uracil 4-sulfurtransferase: thiI (OTK00_001436).
(3) New starting compound: L-Tyrosine <=> Iminoglycine. L-Tyrosine + S-Adenosyl-L-methionine + Reduced acceptor <=> Iminoglycine + 4-Cresol + 5'-Deoxyadenosine + L-Methionine + Acceptor (R10246, EC 4.1.99.19). Catalysed by 2-iminoacetate synthase: thiH (OTK00_000200), hydG (OTK00_002301).
(4) 1-Deoxy-D-xylulose 5-phosphate + Iminoglycine + Thiocarboxy-[sulfur-carrier protein] <=> 2-[(2R,5Z)-2-Carboxy-4-methylthiazol-5(2H)-ylidene]ethyl phosphate. 1-Deoxy-D-xylulose 5-phosphate + Iminoglycine + Thiocarboxy-[sulfur-carrier protein] <=> 2-[(2R,5Z)-2-Carboxy-4-methylthiazol-5(2H)-ylidene]ethyl phosphate + Sulfur-carrier protein + 2 H2O (R10247, EC 2.8.1.10). Catalysed by thiazole synthase: OTK00_000199.
(5) 2-[(2R,5Z)-2-Carboxy-4-methylthiazol-5(2H)-ylidene]ethyl phosphate <=> 2-(2-Carboxy-4-methylthiazol-5-yl)ethyl phosphate. Reaction R09977. No gene is listed for this step.
(6) New starting compound: Aminoimidazole ribotide <=> 4-Amino-2-methyl-5-(phosphooxymethyl)pyrimidine. Aminoimidazole ribotide + S-Adenosyl-L-methionine <=> 4-Amino-2-methyl-5-(phosphooxymethyl)pyrimidine + 5'-Deoxyadenosine + L-Methionine + Formate + CO (R03472, EC 4.1.99.17). Catalysed by phosphomethylpyrimidine synthase: thiC (OTK00_000203).
(7) 4-Amino-2-methyl-5-(phosphooxymethyl)pyrimidine <=> 4-Amino-5-hydroxymethyl-2-methylpyrimidine diphosphate. ATP + 4-Amino-2-methyl-5-(phosphooxymethyl)pyrimidine <=> ADP + 4-Amino-5-hydroxymethyl-2-methylpyrimidine diphosphate (R04509, EC 2.7.4.7). Catalysed by hydroxymethylpyrimidine/phosphomethylpyrimidine kinase: thiD (OTK00_000204).
(8) 4-Amino-5-hydroxymethyl-2-methylpyrimidine diphosphate + 2-(2-Carboxy-4-methylthiazol-5-yl)ethyl phosphate <=> Thiamin monophosphate. 4-Amino-5-hydroxymethyl-2-methylpyrimidine diphosphate + 2-(2-Carboxy-4-methylthiazol-5-yl)ethyl phosphate <=> Thiamin monophosphate + Diphosphate + CO2 (R10712, EC 2.5.1.3). Catalysed by thiamine-phosphate pyrophosphorylase: thiE (OTK00_000202).
(9) Thiamin monophosphate <=> Thiamin diphosphate. Reaction R00617. No gene is listed for this step.

Reaction sequence 31 (genes listed for only part of it)
(1) Acetyl-CoA + Oxaloacetate <=> Citrate. Reaction R00351 (OTK00_000421, OTK00_000436, OTK00_000473), as in step 1 of reaction sequence 11.
(2) Citrate <=> Isocitrate. Reaction R01325 (OTK00_000440), as in step 2 of reaction sequence 11. Then: Reaction R01900 (OTK00_000440), as in step 2 of reaction sequence 11. Alternatively: Reaction R01324 (OTK00_000440), as in step 2 of reaction sequence 11.
(3) Isocitrate <=> 2-Oxoglutarate. Reaction R00709 (OTK00_000441), as in step 3 of reaction sequence 11.
(4) 2-Oxoglutarate + Enzyme N6-(lipoyl)lysine => [Dihydrolipoyllysine-residue succinyltransferase] S-succinyldihydrolipoyllysine. Reaction R00621 then R03316 or R01700. No gene is listed for this step.
(5) [Dihydrolipoyllysine-residue succinyltransferase] S-succinyldihydrolipoyllysine => Succinyl-CoA + Enzyme N6-(dihydrolipoyl)lysine. Reaction R02570. No gene is listed for this step.
(6) Enzyme N6-(dihydrolipoyl)lysine <=> Enzyme N6-(lipoyl)lysine. Reaction R07618. No gene is listed for this step.
  Alternative to steps 4-5: 2-Oxoglutarate <=> Succinyl-CoA. 2 Reduced ferredoxin + Succinyl-CoA + CO2 + 2 H+ <=> 2 Oxidized ferredoxin + 2-Oxoglutarate + CoA (R01197, EC 1.2.7.11, 1.2.7.3). Catalysed by 2-oxoglutarate/2-oxoacid ferredoxin oxidoreductase subunit alpha: OTK00_001616; 2-oxoglutarate/2-oxoacid ferredoxin oxidoreductase subunit beta: OTK00_001615; 2-oxoglutarate ferredoxin oxidoreductase subunit delta: OTK00_001617; 2-oxoglutarate ferredoxin oxidoreductase subunit gamma: OTK00_001614.
(7) Succinyl-CoA <=> Succinate. Reaction R00405 or R00432 or R00727 or R10343. No gene is listed for this step.
(8) Succinate <=> Fumarate. Reaction R02164. No gene is listed for this step.
(9) Fumarate <=> (S)-Malate. (S)-Malate <=> Fumarate + H2O (R01082, EC 4.2.1.2). Catalysed by fumarate hydratase subunit alpha: OTK00_002397; fumarate hydratase subunit beta: OTK00_000413.
(10) (S)-Malate <=> Oxaloacetate. Reaction R00342 or R00361. No gene is listed for this step.

Reaction sequence 32 (genes listed for only part of it)
(1) D-Glyceraldehyde 3-phosphate + Pyruvate <=> 1-Deoxy-D-xylulose 5-phosphate. Pyruvate + D-Glyceraldehyde 3-phosphate <=> 1-Deoxy-D-xylulose 5-phosphate + CO2 (R05636, EC 2.2.1.7). Catalysed by 1-deoxy-D-xylulose-5-phosphate synthase: dxs (OTK00_001341).
(2) 1-Deoxy-D-xylulose 5-phosphate <=> 2-C-Methyl-D-erythritol 4-phosphate. 2-C-Methyl-D-erythritol 4-phosphate + NADP+ <=> 1-Deoxy-D-xylulose 5-phosphate + NADPH + H+ (R05688, EC 1.1.1.267). Catalysed by 1-deoxy-D-xylulose-5-phosphate reductoisomerase: dxr (OTK00_000806).
(3) 2-C-Methyl-D-erythritol 4-phosphate <=> 4-(Cytidine 5'-diphospho)-2-C-methyl-D-erythritol. 2-C-Methyl-D-erythritol 4-phosphate + CTP <=> 4-(Cytidine 5'-diphospho)-2-C-methyl-D-erythritol + Diphosphate (R05633, EC 2.7.7.60). Catalysed by 2-C-methyl-D-erythritol 4-phosphate cytidylyltransferase: ispD (OTK00_000945).
(4) 4-(Cytidine 5'-diphospho)-2-C-methyl-D-erythritol <=> 2-Phospho-4-(cytidine 5'-diphospho)-2-C-methyl-D-erythritol. 4-(Cytidine 5'-diphospho)-2-C-methyl-D-erythritol + ATP <=> 2-Phospho-4-(cytidine 5'-diphospho)-2-C-methyl-D-erythritol + ADP (R05634, EC 2.7.1.148). Catalysed by 4-diphosphocytidyl-2-C-methyl-D-erythritol kinase: ispE (OTK00_000928).
(5) 2-Phospho-4-(cytidine 5'-diphospho)-2-C-methyl-D-erythritol <=> 2-C-Methyl-D-erythritol 2,4-cyclodiphosphate. 2-Phospho-4-(cytidine 5'-diphospho)-2-C-methyl-D-erythritol <=> 2-C-Methyl-D-erythritol 2,4-cyclodiphosphate + CMP (R05637, EC 4.6.1.12). Catalysed by 2-C-methyl-D-erythritol 2,4-cyclodiphosphate synthase: ispF (OTK00_001574).
(6) 2-C-Methyl-D-erythritol 2,4-cyclodiphosphate <=> 1-Hydroxy-2-methyl-2-butenyl 4-diphosphate. 2-C-Methyl-D-erythritol 2,4-cyclodiphosphate + 2 Reduced ferredoxin <=> 1-Hydroxy-2-methyl-2-butenyl 4-diphosphate + H2O + 2 Oxidized ferredoxin (R08689, EC 1.17.7.1). Catalysed by (E)-4-hydroxy-3-methylbut-2-enyl-diphosphate synthase: ispG (OTK00_000808). Alternatively: 1-Hydroxy-2-methyl-2-butenyl 4-diphosphate + H2O + Oxidized flavodoxin <=> 2-C-Methyl-D-erythritol 2,4-cyclodiphosphate + Reduced flavodoxin (R10859, EC 1.17.7.3). Catalysed by (E)-4-hydroxy-3-methylbut-2-enyl-diphosphate synthase: ispG.
(7) 1-Hydroxy-2-methyl-2-butenyl 4-diphosphate <=> Isopentenyl diphosphate. Reaction R05884. No gene is listed for this step.
(8) Isopentenyl diphosphate <=> Dimethylallyl diphosphate. Reaction R01123. No gene is listed for this step.

Reaction sequence 33
(1) Chorismate <=> Anthranilate. Chorismate + Ammonia <=> Anthranilate + Pyruvate + H2O (R00985, EC 4.1.3.27). Catalysed by anthranilate synthase component II: OTK00_000918. Alternatively: Chorismate + L-Glutamine <=> Anthranilate + Pyruvate + L-Glutamate (R00986, EC 4.1.3.27). Catalysed by anthranilate synthase component II: OTK00_000918.
(2) Anthranilate <=> N-(5-Phospho-D-ribosyl)anthranilate. N-(5-Phospho-D-ribosyl)anthranilate + Diphosphate <=> Anthranilate + 5-Phospho-alpha-D-ribose 1-diphosphate (R01073, EC 2.4.2.18). Catalysed by anthranilate phosphoribosyltransferase: trpD (OTK00_000919).
(3) N-(5-Phospho-D-ribosyl)anthranilate <=> 1-(2-Carboxyphenylamino)-1-deoxy-D-ribulose 5-phosphate (R03509, EC 5.3.1.24). Catalysed by phosphoribosylanthranilate isomerase: OTK00_000921.
(4) 1-(2-Carboxyphenylamino)-1-deoxy-D-ribulose 5-phosphate <=> Indoleglycerol phosphate. 1-(2-Carboxyphenylamino)-1-deoxy-D-ribulose 5-phosphate <=> Indoleglycerol phosphate + CO2 + H2O (R03508, EC 4.1.1.48). Catalysed by indole-3-glycerol phosphate synthase: trpC (OTK00_000920).
(5) Indoleglycerol phosphate <=> L-Tryptophan. L-Serine + Indoleglycerol phosphate <=> L-Tryptophan + D-Glyceraldehyde 3-phosphate + H2O (R02722, EC 4.2.1.20). Catalysed by tryptophan synthase alpha chain: trpA (OTK00_000923); tryptophan synthase beta chain: trpB (OTK00_000922); tryptophan synthase beta chain: OTK00_002388.

Reaction sequence 34
(1) L-Glutamine <=> Carbamoyl phosphate. 2 ATP + L-Glutamine + HCO3- + H2O <=> 2 ADP + Orthophosphate + L-Glutamate + Carbamoyl phosphate (R00575, EC 6.3.5.5). Catalysed by carbamoyl-phosphate synthase large subunit: carB (OTK00_000925), carB (OTK00_001259); carbamoyl-phosphate synthase small subunit: carA (OTK00_000926).
(2) Carbamoyl phosphate <=> N-Carbamoyl-L-aspartate. Carbamoyl phosphate + L-Aspartate <=> Orthophosphate + N-Carbamoyl-L-aspartate (R01397, EC 2.1.3.2). Catalysed by aspartate carbamoyltransferase catalytic subunit: OTK00_001262.
(3) N-Carbamoyl-L-aspartate <=> (S)-Dihydroorotate. (S)-Dihydroorotate + H2O <=> N-Carbamoyl-L-aspartate (R01993, EC 3.5.2.3). Catalysed by dihydroorotase: OTK00_001261.
(4) (S)-Dihydroorotate <=> Orotate. (S)-Dihydroorotate + NAD+ <=> Orotate + H+ + NADH (R01869, EC 1.3.1.14). Catalysed by dihydroorotate dehydrogenase electron transfer subunit: OTK00_001258; dihydroorotate dehydrogenase (NAD+) catalytic subunit: OTK00_001257.
(5) Orotate + 5-Phospho-alpha-D-ribose 1-diphosphate <=> Orotidine 5'-phosphate. Orotidine 5'-phosphate + Diphosphate <=> Orotate + 5-Phospho-alpha-D-ribose 1-diphosphate (R01870, EC 2.4.2.10). Catalysed by orotate phosphoribosyltransferase: pyrE (OTK00_001255).
(6) Orotidine 5'-phosphate <=> UMP. Orotidine 5'-phosphate <=> UMP + CO2 (R00965, EC 4.1.1.23). Catalysed by orotidine-5'-phosphate decarboxylase: pyrF (OTK00_001260).

Reaction sequence 35 (genes listed for only part of it)
(1) Malonyl-[acyl-carrier protein] <=> Malonyl-[acp] methyl ester. Reaction R09543. No gene is listed for this step.
(2) Malonyl-[acp] methyl ester <=> 3-Ketoglutaryl-[acp] methyl ester. Malonyl-[acp] methyl ester + Malonyl-[acyl-carrier protein] <=> 3-Ketoglutaryl-[acp] methyl ester + CO2 + Acyl-carrier protein (R10115, EC 2.3.1.179). Catalysed by 3-oxoacyl-[acyl-carrier-protein] synthase II: fabF (OTK00_001551).
(3) 3-Ketoglutaryl-[acp] methyl ester <=> 3-Hydroxyglutaryl-[acp] methyl ester. 3-Ketoglutaryl-[acp] methyl ester + NADPH + H+ <=> 3-Hydroxyglutaryl-[acp] methyl ester + NADP+ (R10116, EC 1.1.1.100). Catalysed by 3-oxoacyl-[acyl-carrier protein] reductase: fabG (OTK00_001553).
(4) 3-Hydroxyglutaryl-[acp] methyl ester <=> Enoylglutaryl-[acp] methyl ester. 3-Hydroxyglutaryl-[acp] methyl ester <=> Enoylglutaryl-[acp] methyl ester + H2O (R10117, EC 4.2.1.59). Catalysed by 3-hydroxyacyl-[acyl-carrier-protein] dehydratase: fabZ (OTK00_000636).
(5) Enoylglutaryl-[acp] methyl ester <=> Glutaryl-[acp] methyl ester. Reaction R10118. No gene is listed for this step.
(6) Glutaryl-[acp] methyl ester <=> 3-Ketopimeloyl-[acp] methyl ester. Glutaryl-[acp] methyl ester + Malonyl-[acyl-carrier protein] <=> 3-Ketopimeloyl-[acp] methyl ester + CO2 + Acyl-carrier protein (R10119, EC 2.3.1.179). Catalysed by 3-oxoacyl-[acyl-carrier-protein] synthase II: fabF.
(7) 3-Ketopimeloyl-[acp] methyl ester <=> 3-Hydroxypimeloyl-[acp] methyl ester. 3-Ketopimeloyl-[acp] methyl ester + NADPH + H+ <=> 3-Hydroxypimeloyl-[acp] methyl ester + NADP+ (R10120, EC 1.1.1.100). Catalysed by 3-oxoacyl-[acyl-carrier protein] reductase: fabG.
(8) 3-Hydroxypimeloyl-[acp] methyl ester <=> Enoylpimeloyl-[acp] methyl ester. 3-Hydroxypimeloyl-[acp] methyl ester <=> Enoylpimeloyl-[acp] methyl ester + H2O (R10121, EC 4.2.1.59). Catalysed by 3-hydroxyacyl-[acyl-carrier-protein] dehydratase: fabZ.
(9) Enoylpimeloyl-[acp] methyl ester <=> Pimeloyl-[acyl-carrier protein] methyl ester. Reaction R10122. No gene is listed for this step.
(10) Pimeloyl-[acyl-carrier protein] methyl ester <=> Pimeloyl-[acyl-carrier protein]. Reaction R09725. No gene is listed for this step.

Reaction sequence 36 (genes listed for only part of it)
(1) L-Glutamate <=> N-Acetyl-L-glutamate. Reaction R00259. No gene is listed for this step.
(2) N-Acetyl-L-glutamate <=> N-Acetyl-L-glutamate 5-phosphate. ATP + N-Acetyl-L-glutamate <=> ADP + N-Acetyl-L-glutamate 5-phosphate (R02649, EC 2.7.2.8). Catalysed by acetylglutamate kinase: argB (OTK00_001634).
(3) N-Acetyl-L-glutamate 5-phosphate <=> N-Acetyl-L-glutamate 5-semialdehyde. N-Acetyl-L-glutamate 5-semialdehyde + Orthophosphate + NADP+ <=> N-Acetyl-L-glutamate 5-phosphate + NADPH + H+ (R03443, EC 1.2.1.38). Catalysed by N-acetyl-gamma-glutamyl-phosphate reductase: argC (OTK00_001633).
(4) N-Acetyl-L-glutamate 5-semialdehyde <=> N-Acetylornithine. N-Acetylornithine + 2-Oxoglutarate <=> N-Acetyl-L-glutamate 5-semialdehyde + L-Glutamate (R02283, EC 2.6.1.11). Catalysed by acetylornithine/N-succinyldiaminopimelate aminotransferase: OTK00_000781.
(5) N-Acetylornithine + Carbamoyl phosphate <=> N-Acetyl-L-citrulline. Reaction R07245. No gene is listed for this step.
(6) N-Acetyl-L-citrulline <=> L-Citrulline. Reaction R09107. No gene is listed for this step.
(7) L-Citrulline + L-Aspartate <=> N-(L-Arginino)succinate. Reaction R01954 (OTK00_001380), as in step 2 of reaction sequence 19.
(8) N-(L-Arginino)succinate <=> L-Arginine + Fumarate. Reaction R01086 (argH), as in step 3 of reaction sequence 19.

Reaction sequence 37 (genes listed for only part of it)
(1) IMP <=> Xanthosine 5'-phosphate. IMP + NAD+ + H2O <=> Xanthosine 5'-phosphate + NADH + H+ (R01130, EC 1.1.1.205). Catalysed by IMP dehydrogenase: guaB (OTK00_001485).
(2) Xanthosine 5'-phosphate <=> GMP. ATP + Xanthosine 5'-phosphate + Ammonia <=> AMP + Diphosphate + GMP (R01230, EC 6.3.5.2). Catalysed by GMP synthase (glutamine-hydrolysing): guaA (OTK00_001124). Alternatively: ATP + Xanthosine 5'-phosphate + L-Glutamine + H2O <=> AMP + Diphosphate + GMP + L-Glutamate (R01231, EC 6.3.5.2). Catalysed by GMP synthase (glutamine-hydrolysing): guaA.
(3) GMP <=> GDP. ATP + GMP <=> ADP + GDP (R00332, EC 2.7.4.8). Catalysed by guanylate kinase: gmk (OTK00_001017).
(4) GDP <=> GTP. Reaction R00330. No gene is listed for this step.

Reaction sequence 38 (genes listed for only part of it)
(1) L-Valine <=> 3-Methyl-2-oxobutanoic acid. Reaction R01214 (ilvE), as in step 5 of reaction sequence 1.
(2) 3-Methyl-2-oxobutanoic acid <=> 2-Dehydropantoate. 5,10-Methylenetetrahydrofolate + 3-Methyl-2-oxobutanoic acid + H2O <=> Tetrahydrofolate + 2-Dehydropantoate (R01226, EC 2.1.2.11). Catalysed by 3-methyl-2-oxobutanoate hydroxymethyltransferase: panB (OTK00_001751).
(3) 2-Dehydropantoate <=> (R)-Pantoate. Reaction R02472. No gene is listed for this step.
(4) New starting compound: L-Aspartate <=> beta-Alanine. L-Aspartate <=> beta-Alanine + CO2 (R00489, EC 4.1.1.11). Catalysed by aspartate 1-decarboxylase: OTK00_001748.
(5) (R)-Pantoate + beta-Alanine <=> Pantothenate. ATP + (R)-Pantoate + beta-Alanine <=> AMP + Diphosphate + Pantothenate (R02473, EC 6.3.2.1). Catalysed by pantoate--beta-alanine ligase: panC (OTK00_001750).

Reaction sequence 39 (genes listed for only part of it)
(1) GTP <=> (8S)-3',8-Cyclo-7,8-dihydroguanosine 5'-triphosphate. GTP + S-Adenosyl-L-methionine + Reduced acceptor <=> (8S)-3',8-Cyclo-7,8-dihydroguanosine 5'-triphosphate + 5'-Deoxyadenosine + L-Methionine + Acceptor (R09394, EC 4.1.99.22). Catalysed by GTP 3',8-cyclase: moaA (OTK00_000682).
(2) (8S)-3',8-Cyclo-7,8-dihydroguanosine 5'-triphosphate <=> Precursor Z. (8S)-3',8-Cyclo-7,8-dihydroguanosine 5'-triphosphate + H2O <=> Precursor Z + Diphosphate (R11372, EC 4.6.1.17). Catalysed by cyclic pyranopterin monophosphate synthase: OTK00_000683.
(3) Precursor Z <=> Molybdopterin. Reaction R09395. No gene is listed for this step.
(4) Molybdopterin <=> Adenylated molybdopterin. ATP + Molybdopterin <=> Diphosphate + Adenylated molybdopterin (R09726, EC 2.7.7.75). Catalysed by molybdopterin adenylyltransferase: OTK00_000684.
(5) Adenylated molybdopterin <=> Molybdoenzyme molybdenum cofactor. Adenylated molybdopterin + Molybdate <=> Molybdoenzyme molybdenum cofactor + AMP + H2O (R09735, EC 2.10.1.1). Catalysed by molybdopterin molybdotransferase: OTK00_000680.

Reaction sequence 40
(1) Chorismate <=> Prephenate (R01715, EC 5.4.99.5). Catalysed by chorismate mutase: aroH (OTK00_001303); chorismate mutase: OTK00_000698.
(2) Prephenate <=> Phenylpyruvate. Prephenate <=> Phenylpyruvate + H2O + CO2 (R01373, EC 4.2.1.51). Catalysed by prephenate dehydratase: pheA (OTK00_001708).
(3) Phenylpyruvate <=> L-Phenylalanine. L-Phenylalanine + 2-Oxoglutarate <=> Phenylpyruvate + L-Glutamate (R00694, EC 2.6.1.1, 2.6.1.9). Catalysed by aspartate aminotransferase: OTK00_001583; histidinol-phosphate aminotransferase: hisC.

Reaction sequence 41
(1) Chorismate <=> Prephenate. Reaction R01715 (aroH, OTK00_000698), as in step 1 of reaction sequence 40.
(2) Prephenate <=> 3-(4-Hydroxyphenyl)pyruvate. Prephenate + NAD+ <=> 3-(4-Hydroxyphenyl)pyruvate + CO2 + NADH + H+ (R01728, EC 1.3.1.12). Catalysed by prephenate dehydrogenase: OTK00_001740.
(3) 3-(4-Hydroxyphenyl)pyruvate <=> L-Tyrosine. L-Tyrosine + 2-Oxoglutarate <=> 3-(4-Hydroxyphenyl)pyruvate + L-Glutamate (R00734, EC 2.6.1.1, 2.6.1.9). Catalysed by aspartate aminotransferase: OTK00_001583; histidinol-phosphate aminotransferase: hisC.

Reaction sequence 42
(1) Dimethylallyl diphosphate + Isopentenyl diphosphate <=> Geranyl diphosphate. Dimethylallyl diphosphate + Isopentenyl diphosphate <=> Diphosphate + Geranyl diphosphate (R01658, EC 2.5.1.1). Catalysed by geranylgeranyl diphosphate synthase, type II: OTK00_000997.
(2) Geranyl diphosphate + Isopentenyl diphosphate <=> trans,trans-Farnesyl diphosphate. Geranyl diphosphate + Isopentenyl diphosphate <=> Diphosphate + trans,trans-Farnesyl diphosphate (R02003, EC 2.5.1.10). Catalysed by geranylgeranyl diphosphate synthase, type II: OTK00_000997.
(3) trans,trans-Farnesyl diphosphate + Isopentenyl diphosphate <=> Geranylgeranyl diphosphate. trans,trans-Farnesyl diphosphate + Isopentenyl diphosphate <=> Diphosphate + Geranylgeranyl diphosphate (R02061, EC 2.5.1.29). Catalysed by geranylgeranyl diphosphate synthase, type II: OTK00_000997.

Reaction sequence 43 (genes listed for only part of it)
(1) IMP <=> N6-(1,2-Dicarboxyethyl)-AMP. GTP + IMP + L-Aspartate <=> GDP + Orthophosphate + N6-(1,2-Dicarboxyethyl)-AMP (R01135, EC 6.3.4.4). Catalysed by adenylosuccinate synthase: OTK00_002392.
(2) N6-(1,2-Dicarboxyethyl)-AMP <=> AMP. N6-(1,2-Dicarboxyethyl)-AMP <=> Fumarate + AMP (R01083, EC 4.3.2.2). Catalysed by adenylosuccinate lyase: purB.
(3) AMP <=> ADP. ATP + AMP <=> 2 ADP (R00127, EC 2.7.4.3). Catalysed by adenylate kinase: OTK00_000881.
(4) ADP <=> ATP. Reaction R00331. No gene is listed for this step.

Reaction sequence 44 (genes listed for only part of it)
(1) UMP <=> UDP. ATP + UMP <=> ADP + UDP (R00158, EC 2.7.4.22). Catalysed by uridylate kinase: pyrH (OTK00_000802).
(2) UDP <=> UTP. Reaction R00156. No gene is listed for this step.
(3) UTP <=> CTP. ATP + UTP + Ammonia <=> ADP + Orthophosphate + CTP (R00571, EC 6.3.4.2). Catalysed by CTP synthase: OTK00_002370. Alternatively: ATP + UTP + L-Glutamine + H2O <=> ADP + Orthophosphate + CTP + L-Glutamate (R00573, EC 6.3.4.2). Catalysed by CTP synthase: OTK00_002370.
(4) CTP <=> CDP. Reaction R00570. No gene is listed for this step.

Reaction sequence 45 (genes listed for only part of it)
(1) Pyruvate <=> (R)-2-Methylmalate. Reaction R07399. No gene is listed for this step.
(2) (R)-2-Methylmalate <=> 2-Methylmaleate. (R)-2-Methylmalate <=> 2-Methylmaleate + H2O (R03896, EC 4.2.1.35). Catalysed by 3-isopropylmalate/(R)-2-methylmalate dehydratase large subunit: leuC; 3-isopropylmalate/(R)-2-methylmalate dehydratase small subunit: leuD.
(3) 2-Methylmaleate <=> D-erythro-3-Methylmalate. 2-Methylmaleate + H2O <=> D-erythro-3-Methylmalate (R03898, EC 4.2.1.35). Catalysed by 3-isopropylmalate/(R)-2-methylmalate dehydratase large subunit: leuC; 3-isopropylmalate/(R)-2-methylmalate dehydratase small subunit: leuD.
(4) D-erythro-3-Methylmalate <=> 2-Oxobutanoate. 2-Oxobutanoate + CO2 + NADH + H+ <=> D-erythro-3-Methylmalate + NAD+ (R00994, EC 1.1.1.85). Catalysed by 3-isopropylmalate dehydrogenase: leuB.

Reaction sequence 46 (genes listed for only part of it)
(1) Acetyl-CoA <=> Malonyl-CoA. Reaction R00742. No gene is listed for this step.
(2) Malonyl-CoA <=> Malonyl-[acyl-carrier protein]. Malonyl-CoA + Acyl-carrier protein <=> CoA + Malonyl-[acyl-carrier protein] (R01626, EC 2.3.1.39). Catalysed by [acyl-carrier-protein] S-malonyltransferase: fabD (OTK00_001554).
(3) From the substrate of step 1: Acetyl-CoA <=> Acetyl-[acyl-carrier protein]. Reaction R01624. No gene is listed for this step.
(4) Acetyl-[acyl-carrier protein] + Malonyl-[acyl-carrier protein] <=> Acetoacetyl-[acp]. Acetyl-[acyl-carrier protein] + Malonyl-[acyl-carrier protein] <=> Acetoacetyl-[acp] + CO2 + Acyl-carrier protein (R04355, EC 2.3.1.179). Catalysed by 3-oxoacyl-[acyl-carrier-protein] synthase II: fabF.
  Alternative to steps 3-4: Acetyl-CoA + Malonyl-[acyl-carrier protein] <=> Acetoacetyl-[acp]. Acetyl-CoA + Malonyl-[acyl-carrier protein] <=> Acetoacetyl-[acp] + CoA + CO2 (R10707, EC 2.3.1.180). Catalysed by 3-oxoacyl-[acyl-carrier-protein] synthase III: OTK00_001555.

Reaction sequence 47 (genes listed for only part of it)
(1) UDP <=> dUDP. Reaction R02018. No gene is listed for this step.
(2) dUDP <=> dUTP. Reaction R02331. No gene is listed for this step.
(3) dUTP <=> dUMP. dUTP + H2O <=> dUMP + Diphosphate (R02100, EC 3.6.1.23). Catalysed by dUTP diphosphatase: dut (OTK00_001137).
(4) dUMP <=> dTMP. 5,10-Methylenetetrahydrofolate + dUMP + NADPH + H+ <=> Tetrahydrofolate + dTMP + NADP+ (R06613, EC 2.1.1.148). Catalysed by thymidylate synthase (FAD): thyX (OTK00_000640).

Name of this pathway: Metabolic pathways - Caldicellulosiruptor morganii
KEGG pathway cmor01100
